Inositol phosphate metabolism in Helicobacter pylori Hp P 2
Subsystem of AGORA2 Helicobacter pylori Hp P 2, a genome-scale metabolic model of Helicobacter pylori Hp P 2, version 2.01. It holds 3 reactions and 4 genes.
Reactions are grouped by the subsystem they have in other AGORA2 strains.

1. Inositol-1, 4, 5-Trisphosphate 3-Kinase
   ATP + 1D-myo-inositol 1,4,5-trisphosphate(6-) -> ADP + proton + 1D-myo-inositol 1,3,4,5-tetrakisphosphate(8-)  (cytoplasm)
   Genes: AYS64_RS02025 or WP_000833910.1

2. myo-Inositol-hexakisphosphate 6-phosphohydrolase
   Water + myo-inositol hexakisphosphate(12-) <-> myo-inositol 1,3,4,5,6-pentakisphosphate(10-) + hydrogenphosphate  (cytoplasm)
   Genes: AYS64_RS03505

3. ATP:1-phosphatidyl-1D-myo-inositol-4-phosphate 5-phosphotransferase
   ATP + 1-phosphatidyl-1D-myo-inositol 4-phosphate(3-) <-> ADP + proton + phosphatidylinositol 4,5-bisphosphate  (cytoplasm)
   Genes: WP_001164295.1